Streptomyces albus (jmcamza/biotech-strains-gems): Glycolysis / Gluconeogenesis
Organism: Streptomyces albus
21 reactions and 37 genes.
The model file names no subsystems; reactions are grouped by the subsystem or pathway that their identifiers have in BiGG, VMH, KEGG or MetaCyc, so a group may be only a fragment of its pathway.

1. Alcohol dehydrogenase (ethanol, NADP) (ALCD2y), EC 1.1.1.1, 1.1.1.184, 1.1.1.2
   Ethanol + NADP+ <=> Acetaldehyde + H+ + NADPH  (cytosol)
   Genes: WP_040246676.1 or WP_040253089.1

2. Enolase (ENO), EC 4.2.1.11
   D-Glycerate 2-phosphate <=> H2O + Phosphoenolpyruvate  (cytosol)
   Genes: WP_040248068.1 or WP_040256857.1

3. Pyruvate kinase (PYK), EC 2.7.1.40
   ADP + H+ + Phosphoenolpyruvate => ATP + Pyruvate  (cytosol)
   Genes: WP_040253916.1 or WP_040254512.1

4. L-lactate dehydrogenase (LDH_L), EC 1.1.1.27
   L-Lactate + NAD+ <=> H+ + NADH + Pyruvate  (cytosol)
   Genes: WP_040255796.1

5. Pyruvate dehydrogenase (PDH), EC 2.3.1.12
   CoA + NAD+ + Pyruvate => Acetyl-CoA + CO2 + NADH  (cytosol)
   Genes: WP_040253490.1 and WP_040253942.1 and WP_040254245.1

6. Phosphoenolpyruvate synthase (PPS), EC 2.7.9.2
   ATP + H2O + Pyruvate => AMP + 2 H+ + Phosphoenolpyruvate + Phosphate  (cytosol)
   Genes: WP_040248345.1

7. Fructose-bisphosphate aldolase (FBA), EC 4.1.2.13
   D-Fructose 1,6-bisphosphate <=> Dihydroxyacetone phosphate + Glyceraldehyde 3-phosphate  (cytosol)
   Genes: WP_040246109.1 or WP_040250390.1

8. Triose-phosphate isomerase (TPI), EC 5.3.1.1
   Dihydroxyacetone phosphate <=> Glyceraldehyde 3-phosphate  (cytosol)
   Genes: WP_040254600.1 or WP_040254601.1

9. Glyceraldehyde-3-phosphate dehydrogenase (GAPD), EC 1.2.1.59
   Glyceraldehyde 3-phosphate + NAD+ + Phosphate <=> 3-Phospho-D-glyceroyl phosphate + H+ + NADH  (cytosol)
   Genes: WP_040254599.1

10. Phosphoglycerate kinase (PGK), EC 2.7.2.3
   3-Phospho-D-glycerate + ATP <=> 3-Phospho-D-glyceroyl phosphate + ADP  (cytosol)
   Genes: WP_040254600.1

11. Fructose-bisphosphatase (FBP), EC 3.1.3.11
   D-Fructose 1,6-bisphosphate + H2O => D-Fructose 6-phosphate + Phosphate  (cytosol)
   Genes: WP_040248513.1 or WP_040248883.1

12. Glucose-6-phosphate isomerase (PGI), EC 5.3.1.9
   D-Glucose 6-phosphate <=> D-Fructose 6-phosphate  (cytosol)
   Genes: WP_040254604.1

13. Glycine-cleavage complex (GCCc), EC 1.8.1.4
   NAD+ + Dihydrolipolprotein => H+ + NADH + Lipoylprotein  (cytosol)
   Genes: WP_040253063.1 and WP_078845532.1

14. Hexokinase (D-glucose:ATP) (HEX1), EC 2.7.1.2
   ATP + D-Glucose => ADP + D-Glucose 6-phosphate + H+  (cytosol)
   Genes: WP_040246123.1 or WP_040246304.1 or WP_040246591.1 or WP_040254323.1

15. PEPCK re (PEPCK_re), EC 4.1.1.32
   GTP + Oxaloacetate => CO2 + GDP + Phosphoenolpyruvate  (cytosol)
   Genes: WP_040253230.1

16. Phosphoglycerate mutase (PGM), EC 5.4.2.12
   D-Glycerate 2-phosphate <=> 3-Phospho-D-glycerate  (cytosol)
   Genes: WP_040249910.1 or WP_040250566.1 or WP_040252038.1 or WP_040254931.1 or WP_040258209.1 or WP_078845147.1

17. 1,4-alpha-glucan branching enzyme (glycogen -> bglycogen) (GLBRAN2), EC 2.4.1.18
   Glycogen => Branching glycogen  (cytosol)
   Genes: WP_078845396.1

18. Glycogen debranching enzyme (bglycogen -> glycogen) (GLDBRAN2), EC 2.4.1.18
   Branching glycogen => Glycogen  (cytosol)
   Genes: WP_040248106.1

19. Glycogen phosphorylase (GLCP)
   Glycogen + Phosphate => D-Glucose 1-phosphate  (cytosol)
   Genes: WP_040248126.1 or WP_078845396.1

20. Glucose-1-phosphate adenylyltransferase (GLGC), EC 2.7.7.27
   ATP + D-Glucose 1-phosphate + H+ => ADPglucose + Diphosphate  (cytosol)
   Genes: WP_052482040.1

21. Glycogen synthase (ADPGlc) (GLCS1), EC 2.4.1.21
   ADPglucose => ADP + Glycogen + H+  (cytosol)
   Genes: WP_078844701.1